Lactobacillus casei strain Lc1542 (Tjmoutinho/Lactobacillus): Nicotinate and nicotinamide metabolism
Organism: Lacticaseibacillus casei
10 reactions and 9 genes.
The model file names no subsystems; reactions are grouped by the subsystem or pathway that their identifiers have in BiGG, VMH, KEGG or MetaCyc, so a group may be only a fragment of its pathway.

1. N-Ribosylnicotinamide:orthophosphate ribosyltransferase (rxn01646_c), EC 2.4.2.1
   Phosphate + N-Ribosylnicotinamide <-> H+ + Nicotinamide + Ribose 1-phosphate  (cytosol)
   Genes: 1582__SBML_DOT0SBML_DOT__peg_._1575

2. Nicotinamide amidohydrolase (rxn00938_c), EC 3.5.1.19, 3.5.1.4
   H2O + Nicotinamide -> NH3 + Niacin  (cytosol)
   Genes: 1582__SBML_DOT0SBML_DOT__peg_._2851

3. Nicotinate D-ribonucleoside:orthophosphate ribosyltransferase (rxn01647_c), EC 2.4.2.1
   Phosphate + Nicotinate D-ribonucleoside <-> H+ + Niacin + Ribose 1-phosphate  (cytosol)
   Genes: 1582__SBML_DOT0SBML_DOT__peg_._1575

4. Nicotinate D-ribonucleotide:diphosphate phosphoribosyltransferase (rxn01265_c), EC 2.4.2.11
   PPi + Nicotinate ribonucleotide <-> PRPP + Niacin  (cytosol)
   Genes: 1582__SBML_DOT0SBML_DOT__peg_._1036 or 1582__SBML_DOT0SBML_DOT__peg_._2852

5. Nicotinate-nucleotide:pyrophosphate phosphoribosyltransferase (carboxylating) (rxn02402_c), EC 2.4.2.19
   H+ + PRPP + Quinolinate -> CO2 + PPi + Nicotinate ribonucleotide  (cytosol)
   Genes: 1582__SBML_DOT0SBML_DOT__peg_._1437

6. ATP:nicotinamide-nucleotide adenylyltransferase (rxn02155_c), EC 2.7.7.1, 2.7.7.18
   ATP + Nicotinate ribonucleotide <-> PPi + Deamido-NAD  (cytosol)
   Genes: 1582__SBML_DOT0SBML_DOT__peg_._1152 or 1582__SBML_DOT0SBML_DOT__peg_._1152

7. deamido-NAD+:ammonia ligase (AMP-forming) (rxn00138_c), EC 6.3.1.5, 6.3.5.1
   ATP + NH3 + Deamido-NAD -> NAD + PPi + AMP + 2 H+  (cytosol)
   Genes: 1582__SBML_DOT0SBML_DOT__peg_._1038

8. ATP:N-ribosylnicotinamide 5'-phosphotransferase (rxn01671_c), EC 2.7.1.22
   ATP + N-Ribosylnicotinamide <-> ADP + H+ + Nicotinamide ribonucleotide  (cytosol)
   Genes: 1582__SBML_DOT0SBML_DOT__peg_._1274

9. ATP:nicotinamide-nucleotide adenylyltransferase (rxn00105_c), EC 2.7.7.1, 2.7.7.18
   ATP + Nicotinamide ribonucleotide <-> NAD + PPi  (cytosol)
   Genes: 1582__SBML_DOT0SBML_DOT__peg_._1152

10. ATP:NAD+ 2'-phosphotransferase (rxn00077_c), EC 2.7.1.23
   ATP + NAD <-> NADP + ADP + H+  (cytosol)
   Genes: 1582__SBML_DOT0SBML_DOT__peg_._28